Path2Models BMID000000142298: genome-scale metabolic model of Bordetella bronchiseptica (strain MO149)
Generated automatically from KEGG and MetaCyc with the SuBliMinaL Toolbox for the Path2Models project (PMID 24180668). The file also holds 1079 placeholder transport steps without genes, one for each metabolite, which are not listed.

The model has 1044 reactions, 2100 metabolites and 832 genes. Metabolites by compartment: intracellular 1034, extracellular 1033, biomass 33.
The model assigns no subsystems; reactions are grouped by the KEGG pathway of their KEGG reaction, so a group may be only a fragment of its pathway. Arrows are two-way because the pipeline did not curate directions.

Subsystems (reactions, genes):
- Purine metabolism: 70, 57
- Arginine and proline metabolism: 45, 60
- Fatty acid biosynthesis: 44, 36
- Pyruvate metabolism: 41, 88
- Pyrimidine metabolism: 41, 40
- Glycine, serine and threonine metabolism: 35, 46
- Cysteine and methionine metabolism: 33, 29
- Glycolysis / Gluconeogenesis: 32, 53
- Carbon fixation pathways in prokaryotes: 32, 110
- Glyoxylate and dicarboxylate metabolism: 31, 64
- Phenylalanine, tyrosine and tryptophan biosynthesis: 31, 25
- Fatty acid degradation: 30, 41
- Alanine, aspartate and glutamate metabolism: 30, 37
- Methane metabolism: 28, 51
- Citrate cycle (TCA cycle): 26, 56
- One carbon pool by folate: 25, 18
- Valine, leucine and isoleucine degradation: 24, 53
- Butanoate metabolism: 24, 85
- Valine, leucine and isoleucine biosynthesis: 24, 39
- Aminoacyl-tRNA biosynthesis: 24, 30
- Amino sugar and nucleotide sugar metabolism: 22, 22
- Ubiquinone and other terpenoid-quinone biosynthesis: 22, 19
- Reactions with no subsystem: 21, 88
- Propanoate metabolism: 21, 48
- Glycerophospholipid metabolism: 21, 18
- Carbon fixation in photosynthetic organisms: 20, 20
- Fatty acid elongation: 20, 29
- Folate biosynthesis: 20, 13
- Tyrosine metabolism: 19, 26
- Pantothenate and CoA biosynthesis: 19, 33
- Phenylalanine metabolism: 19, 56
- Nicotinate and nicotinamide metabolism: 19, 22
- Lipopolysaccharide biosynthesis: 18, 16
- Porphyrin and chlorophyll metabolism: 18, 16
- Tryptophan metabolism: 17, 44
- Biotin metabolism: 17, 26
- Pentose phosphate pathway: 16, 14
- Benzoate degradation: 16, 45
- Terpenoid backbone biosynthesis: 16, 21
- Vitamin B6 metabolism: 15, 8
- Lysine biosynthesis: 14, 20
- Aminobenzoate degradation: 13, 31
- Starch and sucrose metabolism: 12, 13
- Biosynthesis of unsaturated fatty acids: 12, 27
- Nitrogen metabolism: 12, 20
- Histidine metabolism: 12, 17
- Glutathione metabolism: 12, 23
- Lysine degradation: 11, 41
- Peptidoglycan biosynthesis: 11, 9
- Riboflavin metabolism: 11, 7
- Sulfur metabolism: 10, 10
- beta-Alanine metabolism: 10, 23
- Fructose and mannose metabolism: 9, 6
- Geraniol degradation: 9, 15
- Chlorocyclohexane and chlorobenzene degradation: 9, 8
- Taurine and hypotaurine metabolism: 8, 22
- Glycerolipid metabolism: 8, 11
- Chloroalkane and chloroalkene degradation: 8, 10
- Selenocompound metabolism: 8, 13
- Thiamine metabolism: 8, 7
- Inositol phosphate metabolism: 7, 7
- Ascorbate and aldarate metabolism: 7, 9
- C5-Branched dibasic acid metabolism: 7, 29
- Cyanoamino acid metabolism: 6, 16
- Toluene degradation: 6, 9
- Lipoic acid metabolism: 6, 3
- D-Glutamine and D-glutamate metabolism: 5, 11
- Caprolactam degradation: 5, 17
- Dioxin degradation: 5, 4
- Streptomycin biosynthesis: 5, 6
- Pentose and glucuronate interconversions: 4, 7
- Synthesis and degradation of ketone bodies: 4, 20
- Styrene degradation: 4, 8
- D-Alanine metabolism: 4, 7
- Nitrotoluene degradation: 4, 4
- Primary bile acid biosynthesis: 4, 3
- Galactose metabolism: 3, 3
- Glucosinolate biosynthesis: 3, 2
- Phosphonate and phosphinate metabolism: 3, 4
- D-Arginine and D-ornithine metabolism: 3, 2
- Polyketide sugar unit biosynthesis: 3, 3
- Arachidonic acid metabolism: 3, 8
- Limonene and pinene degradation: 3, 13
- Carotenoid biosynthesis: 3, 1
- Novobiocin biosynthesis: 2, 9
- Isoquinoline alkaloid biosynthesis: 2, 8
- Tropane, piperidine and pyridine alkaloid biosynthesis: 2, 8
- Fluorobenzoate degradation: 2, 3
- Xylene degradation: 2, 4
- Polycyclic aromatic hydrocarbon degradation: 2, 1
- Naphthalene degradation: 2, 1
- Butirosin and neomycin biosynthesis: 2, 1
- Ether lipid metabolism: 2, 1
- Retinol metabolism: 2, 1
- Atrazine degradation: 1, 3
- Benzoxazinoid biosynthesis: 1, 1
- Biosynthesis of vancomycin group antibiotics: 1, 1
- Tetracycline biosynthesis: 1, 9
- Aflatoxin biosynthesis: 1, 9
- Steroid degradation: 1, 1
- Biosynthesis of type II polyketide products: 1, 1
- Zeatin biosynthesis: 1, 1
- Ethylbenzene degradation: 1, 3
- Biosynthesis of ansamycins: 1, 1

Biomass reaction BIOMASS_REACTION: glycine + L-tyrosine zwitterion + L-aspartate(1-) + L-lysinium(1+) + L-threonine zwitterion + L-isoleucine zwitterion + L-leucine zwitterion + L-valine zwitterion + L-argininium(1+) + L-asparagine zwitterion + glutamate(1-) + L-glutamine zwitterion + L-proline + L-histidine zwitterion + L-alanine zwitterion + L-serine + L-cysteine zwitterion + L-methionine zwitterion + L-phenylalanine + L-tryptophan zwitterion + AMP + GMP(3-) + CMP + UMP(2-) + dAMP + dGMP(2-) + dCMP(2-) + dTMP + glycogen + ATP => ADP + phosphate + biomass